A KEGG organism pathway
Organism: Rickettsia massiliae AZT80 (Prokaryotes > Bacteria > Alphaproteobacteria > Rickettsia)
Genes are placed on KEGG's reference pathway by orthology. The organism may not use every step.

## Genes
- RMB_06555: RNA pyrophosphohydrolase [K08311; EC 3.6.1.-]
- RMB_06435: ribonuclease E [K08300; EC 3.1.26.12]
- RMB_04700: polynucleotide phosphorylase/polyadenylase [K00962; EC 2.7.7.8]
- rho (RMB_04495): transcription termination factor Rho [K03628]
- RMB_04960: metallo-beta-lactamase family hydrolase [K12574; EC 3.1.-.-]
- dnaK (RMB_01345): molecular chaperone DnaK [K04043]
- groEL (RMB_03115): chaperonin GroEL [K04077; EC 5.6.1.7]
- RMB_00270: poly(A) polymerase [K00970; EC 2.7.7.19]

This pathway is RNA degradation - Rickettsia massiliae AZT80.
KEGG pathway rmi03018
Class: Genetic Information Processing > Folding, sorting and degradation
